One subsystem of . (ModelSEED/MicrobiomeNotebooks), a genome-scale metabolic model of Holdemania filiformis DSM 12042: 12 reactions and 28 genes.
The model file names no subsystems; reactions are grouped by the subsystem or pathway that their identifiers have in BiGG, VMH, KEGG or MetaCyc, so a group may be only a fragment of its pathway.

1. CDPglucose 4,6-hydro-lyase, EC 4.2.1.45
   CDP-glucose => H2O + CDP-4-dehydro-6-deoxy-D-glucose  (cytosol)
   Genes: DKNBGD_05345

2. N-acetylmuramate 6-phosphate hydro-lyase (N-acetyl-D-glucosamine 6-phosphate forming), EC 4.2.1.126
   H2O + MurNAc 6-phosphate <=> H+ + D-Lactate + N-Acetyl-D-glucosamine 6-phosphate  (cytosol)
   Genes: DKNBGD_00990 or DKNBGD_05770

3. N-Acetyl-D-glucosamine-6-phosphate amidohydrolase, EC 3.5.1.25
   H2O + N-Acetyl-D-glucosamine 6-phosphate <=> Acetate + D-Glucosamine phosphate  (cytosol)
   Genes: DKNBGD_00110 or DKNBGD_03710 or DKNBGD_04095 or DKNBGD_04970 or DKNBGD_05600 or DKNBGD_07110 or DKNBGD_07145 or DKNBGD_07150 or DKNBGD_12065 or DKNBGD_12070 or DKNBGD_15840 or DKNBGD_17475

4. D-glucosamine-6-phosphate aminohydrolase (ketol isomerizing), EC 3.5.99.6
   H2O + D-Glucosamine phosphate => NH3 + D-fructose-6-phosphate  (cytosol)
   Genes: DKNBGD_12050 or DKNBGD_15510 or DKNBGD_15835

5. D-Glucosamine 1-phosphate 1,6-phosphomutase, EC 5.4.2.10
   D-Glucosamine1-phosphate <=> D-Glucosamine phosphate  (cytosol)
   Genes: DKNBGD_12935

6. N-Acetyl-D-glucosamine 6-phosphate 2-epimerase, EC 5.1.3.9
   N-Acetyl-D-glucosamine 6-phosphate <=> N-Acetylmannosamine 6-phosphate  (cytosol)
   Genes: DKNBGD_00885 or DKNBGD_02495 or DKNBGD_02965 or DKNBGD_03285

7. UDP-N-acetylmuramate:NADP+ oxidoreductase, EC 1.1.1.158, 1.3.1.98
   NADP + UDP-MurNAc <=> NADPH + H+ + UDP-N-acetylglucosamine enolpyruvate  (cytosol)
   Genes: DKNBGD_08065 or DKNBGD_09535 or DKNBGD_08065 or DKNBGD_09535

8. chitobiose N-acetylglucosaminohydrolase, EC 3.2.1.52
   H2O + Chitobiose => 2 N-Acetyl-D-glucosamine  (cytosol)
   Genes: DKNBGD_10690

9. Acetyl-CoA:D-glucosamine-1-phosphate N-acetyltransferase, EC 2.3.1.157
   Acetyl-CoA + D-Glucosamine1-phosphate => CoA + H+ + N-Acetyl-D-glucosamine1-phosphate  (cytosol)
   Genes: DKNBGD_00505 and DKNBGD_00505

10. UTP:N-acetyl-alpha-D-glucosamine-1-phosphate uridylyltransferase, EC 2.7.7.23
   UTP + N-Acetyl-D-glucosamine1-phosphate => PPi + UDP-N-acetylglucosamine  (cytosol)
   Genes: DKNBGD_00505 and DKNBGD_00505

11. Phosphoenolpyruvate:UDP-N-acetyl-D-glucosamine 1-carboxyvinyl-transferase, EC 2.5.1.7
   UDP-N-acetylglucosamine + Phosphoenolpyruvate => Phosphate + UDP-N-acetylglucosamine enolpyruvate  (cytosol)
   Genes: DKNBGD_01985

12. UDP-N-acetyl-D-glucosamine 4-epimerase, EC 5.1.3.2, 5.1.3.7
   UDP-N-acetylglucosamine => UDP-N-acetyl-D-galactosamine  (cytosol)

Subsystem: Amino sugar and nucleotide sugar metabolism